Exchange and demand reactions in an organism or community that the file does not name
Subsystem of iSynCJ816_notyet (hongzhonglu/AlphaGEM), a genome-scale metabolic model of an organism or community that the file does not name. It holds 46 reactions.

Boundary reactions, extracellular space, leaves the system: Acetate; 2-Oxoglutarate; Carbon monoxide; CO2; Cyanate; Fe2+; D-Fructose; Fumarate; D-Glucose; 2-(beta-D-Glucosyl)-sn-glycerol; L-Glutamine; L-Glutamate; Glycine; Hydrogen; L-Histidine; L-Leucine; L-Lysine; Nickel; Putrescine; L-Serine; L-Proline; Spermidine; Succinate; Sucrose C12H22O11; Urea CH4N2O; L-Arginine.
Boundary reactions, extracellular space, both ways: Calcium; Citrate; Co2+; Copper; Iron (Fe3+); H+; H2O; Bicarbonate; Potassium; Magnesium; Manganese; Molybdate; Sodium; Ammonium; Nitrate; O2; Phosphate; Sulfate; Zinc.
Boundary reactions, extracellular space, enters the system: Light.